Canto-Encalada2022-FBA of simultaneous degradation of ammonia and pollutants (sys-bio/antimony): Exchange and demand reactions
Organism: Nitrosomonas europaea
105 reactions.

Boundary reactions, extracellular space, both ways: Bicarbonate; O2; Calcium; Chloride; Co2+; Copper; Fe2+; H+; H2O; Potassium; Magnesium; Manganese; Molybdate; Sodium; Ammonium; Phosphate; Sulfate; Zinc; Benzaldehyde; 4-Chlorophenol; 2-Naphtol; 1-Naphtol.
Boundary reactions, extracellular space, leaves the system: Acetate; D-Alanine; D-Alanyl-D-alanine; Allantoin; L-Arabinose; L-Arginine; L-Asparagine; R R 2 3 Butanediol; Biotin; Butanol; Butyrate (n-C4:0); L-Citrulline; Carbon monoxide; CO2; Cytosine; L-Cysteine; Ethanol; Folate; Formate; D-Fructose; D-Galactose; D-Galactonate; D-Galacturonate; D-Glucose; D-Gluconate; D-Glucuronate; L-Glutamine; L-Glutamate; Glycine; Glycine betaine; Hydrogen; L-Histidine; L-Isoleucine; D-Lactate; L-Lactate; L-Leucine; L-Lysine; Maltose; Maltohexaose; Maltotriose; D-Mannose; L-Methionine; Two linked disacharide tetrapeptide and tripeptide murein units (uncrosslinked, middle of chain); Two linked disacharide tetrapeptide murein units (uncrosslinked, middle of chain); Two disacharide linked murein units, tetrapeptide corsslinked tetrapeptide (A2pm->D-ala) (middle of chain); Three disacharide linked murein units (tetrapeptide crosslinked tetrapeptide (A2pm->D-ala) & tetrapeptide corsslinked tetrapeptide (A2pm->D-ala)) (middle of chain); Two linked disacharide pentapeptide and tripeptide murein units (uncrosslinked, middle of chain); Two linked disacharide pentapeptide and tetrapeptide murein units (uncrosslinked, middle of chain); Two linked disacharide pentapeptide murein units (uncrosslinked, middle of chain); Three linked disacharide pentapeptide murein units (uncrosslinked, middle of chain); Two disacharide linked murein units, pentapeptide corsslinked tripeptide (A2pm->A2pm) (middle of chain); Two disacharide linked murein units, pentapeptide crosslinked tetrapeptide (A2pm->D-ala) (middle of chain); Three disacharide linked murein units (pentapeptide crosslinked tetrapeptide (A2pm->D-ala) tetrapeptide corsslinked tetrapeptide (A2pm->D-ala)) (middle of chain); Nitrite; Nitrate; L-Proline; Putrescine; Pyridoxine; D-Ribose; Riboflavin; L-Rhamnose; D-Serine; L-Serine; Spermidine; Taurine; Thiamin; L-Tryptophan; Undecaprenyl diphosphate; Undecaprenyl phosphate; Uracil; L-Valine; Xanthine; D-Xylose; Methanol; Methane; Benzene; Phenol; Hydroquinone; Toluene; Chlorobenzene; Naphthalene; Nitric oxide; Nitrous oxide.